Ribosome - Alteromonas macleodii Balearic Sea AD45
KEGG pathway amb03010
Organism: Alteromonas macleodii Balearic Sea AD45 (Prokaryotes > Bacteria > other Gammaproteobacteria > Alteromonas)
Projected from a reference pathway through KEGG orthologs, so not all of it need apply to this organism.
Class: Genetic Information Processing > Translation

[Genes]
* AMBAS45_r19898: 16S ribosomal RNA [K01977]
* AMBAS45_r19900: 16S ribosomal RNA [K01977]
* AMBAS45_r19902: 16S ribosomal RNA [K01977]
* AMBAS45_r19904: 16S ribosomal RNA [K01977]
* AMBAS45_r19906: 16S ribosomal RNA [K01977]
* AMBAS45_r19908: 23S ribosomal RNA [K01980]
* AMBAS45_r19910: 23S ribosomal RNA [K01980]
* AMBAS45_r19912: 23S ribosomal RNA [K01980]
* AMBAS45_r19914: 23S ribosomal RNA [K01980]
* AMBAS45_r19916: 23S ribosomal RNA [K01980]
* AMBAS45_r19884: 5S ribosomal RNA [K01985]
* AMBAS45_r19886: 5S ribosomal RNA [K01985]
* AMBAS45_r19888: 5S ribosomal RNA [K01985]
* AMBAS45_r19890: 5S ribosomal RNA [K01985]
* AMBAS45_r19892: 5S ribosomal RNA [K01985]
* AMBAS45_r19894: 5S ribosomal RNA [K01985]
* AMBAS45_r19896: 5S ribosomal RNA [K01985]
* rpsA (AMBAS45_10525): 30S ribosomal protein S1 [K02945]
* AMBAS45_04705: 30S ribosomal protein S2 [K02967]
* AMBAS45_01680: 30S ribosomal protein S3 [K02982]
* rpsD (AMBAS45_17185): 30S ribosomal protein S4 [K02986]
* rpsE (AMBAS45_17220): 30S ribosomal protein S5 [K02988]
* rpsF (AMBAS45_18380): 30S ribosomal protein S6 [K02990]
* AMBAS45_17920: 30S ribosomal protein S7 [K02992]
* rpsH (AMBAS45_17235): 30S ribosomal protein S8 [K02994]
* AMBAS45_03615: 30S ribosomal protein S9 [K02996]
* AMBAS45_01645: 30S ribosomal protein S10 [K02946]
* AMBAS45_17190: 30S ribosomal protein S11 [K02948]
* AMBAS45_17925: 30S ribosomal protein S12 [K02950]
* rpsM (AMBAS45_17195): 30S ribosomal protein S13 [K02952]
* rpsN (AMBAS45_17240): 30S ribosomal protein S14 [K02954]
* rpsO (AMBAS45_08725): 30S ribosomal protein S15 [K02956]
* rpsP (AMBAS45_06115): 30S ribosomal protein S16 [K02959]
* AMBAS45_01695: 30S ribosomal protein S17 [K02961]
* AMBAS45_18375: 30S ribosomal protein S18 [K02963]
* AMBAS45_01670: 30S ribosomal protein S19 [K02965]
* AMBAS45_13190: 30S ribosomal subunit protein S20 [K02968]
* rpsU (AMBAS45_03205): 30S ribosomal protein S21 [K02970]
* rplA (AMBAS45_17950): 50S ribosomal protein L1 [K02863]
* rplB (AMBAS45_01665): 50S ribosomal protein L2 [K02886]
* AMBAS45_01650: 50S ribosomal protein L3 [K02906]
* rplD (AMBAS45_01655): 50S ribosomal protein L4 [K02926]
* rplE (AMBAS45_17245): 50S ribosomal protein L5 [K02931]
* rplF (AMBAS45_17230): 50S ribosomal protein L6 [K02933]
* rplI (AMBAS45_18370): 50S ribosomal protein L9 [K02939]
* AMBAS45_17945: 50S ribosomal protein L10 [K02864]
* AMBAS45_17955: 50S ribosomal protein L11 [K02867]
* rplM (AMBAS45_03610): 50S ribosomal protein L13 [K02871]
* AMBAS45_17255: 50S ribosomal protein L14 [K02874]
* AMBAS45_17210: 50S ribosomal protein L15 [K02876]
* rplP (AMBAS45_01685): 50S ribosomal protein L16 [K02878]
* rplQ (AMBAS45_17175): 50S ribosomal protein L17 [K02879]
* rplR (AMBAS45_17225): 50S ribosomal protein L18 [K02881]
* rplS (AMBAS45_06130): 50S ribosomal protein L19 [K02884]
* AMBAS45_07845: 50S ribosomal protein L20 [K02887]
* rplU (AMBAS45_02630): 50S ribosomal protein L21 [K02888]
* rplV (AMBAS45_01675): 50S ribosomal protein L22 [K02890]
* rplW (AMBAS45_01660): 50S ribosomal protein L23 [K02892]
* rplX (AMBAS45_17250): 50S ribosomal protein L24 [K02895]
* AMBAS45_07180: 50S ribosomal protein L25/general stress protein Ctc [K02897]
* rpmA (AMBAS45_02635): 50S ribosomal protein L27 [K02899]
* AMBAS45_00260: 50S ribosomal protein L28 [K02902]
* AMBAS45_01690: 50S ribosomal protein L29 [K02904]
* AMBAS45_17215: 50S ribosomal protein L30 [K02907]
* AMBAS45_17595: 50S ribosomal subunit protein L31 [K02909]
* rpmF (AMBAS45_08475): 50S ribosomal protein L32 [K02911]
* AMBAS45_00265: 50S ribosomal protein L33 [K02913]
* rpmI (AMBAS45_07840): 50S ribosomal protein L35 [K02916]
* rpmJ (AMBAS45_17200): 50S ribosomal protein L36 [K02919]
